AGORA2 Salmonella enterica subsp enterica serovar Stanley str 06 0538: Transport, periplasmatic (part 2 of 2)
Organism: Salmonella enterica subsp enterica serovar Stanley str 06 0538
437 reactions.

reaction | equation | compartment | EC | gene rule | PMID
Glycine betaine transport via ABC system, periplasmatic | ATP [cytosol] + glycine betaine [periplasm] + H2O [cytosol] => ADP [cytosol] + glycine betaine [cytosol] + H+ [cytosol] + phosphate [cytosol] | several | - | - | -
Glycerol 3-phosphate diffusion extracellular to periplasm | Glycerol 3-phosphate [extracellular space] <=> Glycerol 3-phosphate [periplasm] | several | - | - | -
sn-Glycerol 3-phosphate transport via ABC system, periplasmatic | ATP [cytosol] + Glycerol 3-phosphate [periplasm] + H2O [cytosol] => ADP [cytosol] + Glycerol 3-phosphate [cytosol] + H+ [cytosol] + phosphate [cytosol] | several | 3.6.3.20 | - | -
glycerol-3-phosphate transport in via proton symport irreversible, periplasmatic | Glycerol 3-phosphate [periplasm] + H+ [periplasm] => Glycerol 3-phosphate [cytosol] + H+ [cytosol] | several | - | - | -
Gly-Cys diffusion extracellular to periplasm | Gly-Cys [extracellular space] <=> Gly-Cys [periplasm] | several | - | - | -
Gly-Cys ABC transporter, periplasmatic | ATP [cytosol] + Gly-Cys [periplasm] + H2O [cytosol] => ADP [cytosol] + Gly-Cys [cytosol] + H+ [cytosol] + phosphate [cytosol] | several | - | - | -
Glycerol diffusion extracellular to periplasm | Glycerol [extracellular space] <=> Glycerol [periplasm] | several | - | - | -
Glycerol Transport via Channel, periplasmatic | Glycerol [cytosol] <=> Glycerol [periplasm] | several | - | - | -
Glycyl-L-glutamine diffusion extracellular to periplasm | Glycyl-L-glutamine [extracellular space] <=> Glycyl-L-glutamine [periplasm] | several | - | - | -
Glycyl-L-glutamine transport via ABC system, periplasmatic | ATP [cytosol] + Glycyl-L-glutamine [periplasm] + H2O [cytosol] => ADP [cytosol] + Glycyl-L-glutamine [cytosol] + H+ [cytosol] + phosphate [cytosol] | several | - | - | -
Glycyl-L-glutamate diffusion extracellular to periplasm | Glycyl-L-glutamate [extracellular space] <=> Glycyl-L-glutamate [periplasm] | several | - | - | -
Glycyl-L-glutamate transport via ABC system, periplasmatic | ATP [cytosol] + Glycyl-L-glutamate [periplasm] + H2O [cytosol] => ADP [cytosol] + Glycyl-L-glutamate [cytosol] + H+ [cytosol] + phosphate [cytosol] | several | - | - | -
Glycylleucine diffusion extracellular to periplasm | Glycylleucine [extracellular space] <=> Glycylleucine [periplasm] | several | - | - | -
Transport of Glycylleucine by the Apical Pept1 Amino Acid Transporters, periplasmatic | Glycylleucine [periplasm] + H+ [periplasm] => Glycylleucine [cytosol] + H+ [cytosol] | several | - | - | -
Glycyl-L-methionine diffusion extracellular to periplasm | Glycyl-L-methionine [extracellular space] <=> Glycyl-L-methionine [periplasm] | several | - | - | -
Glycyl-L-methionine transport via ABC system, periplasmatic | ATP [cytosol] + Glycyl-L-methionine [periplasm] + H2O [cytosol] => ADP [cytosol] + Glycyl-L-methionine [cytosol] + H+ [cytosol] + phosphate [cytosol] | several | - | - | -
Glycylphenylalanine diffusion extracellular to periplasm | Glycylphenylalanine [extracellular space] <=> Glycylphenylalanine [periplasm] | several | - | - | -
Glycyl-L-phenylalanine transport via ABC system, periplasmatic | ATP [cytosol] + Glycylphenylalanine [periplasm] + H2O [cytosol] => ADP [cytosol] + Glycylphenylalanine [cytosol] + H+ [cytosol] + phosphate [cytosol] | several | - | - | -
Glycylproline diffusion extracellular to periplasm | Glycylproline [extracellular space] <=> Glycylproline [periplasm] | several | - | - | -
Glycyl-L-proline transport via ABC system, periplasmatic | ATP [cytosol] + Glycylproline [periplasm] + H2O [cytosol] => ADP [cytosol] + Glycylproline [cytosol] + H+ [cytosol] + phosphate [cytosol] | several | - | - | -
Glycyl-L-tyrosine diffusion extracellular to periplasm | Glycyl-L-tyrosine [extracellular space] <=> Glycyl-L-tyrosine [periplasm] | several | - | - | -
Glycyl-L-tyrosine transport via ABC system, periplasmatic | ATP [cytosol] + Glycyl-L-tyrosine [periplasm] + H2O [cytosol] => ADP [cytosol] + Glycyl-L-tyrosine [cytosol] + H+ [cytosol] + phosphate [cytosol] | several | - | - | -
Glycine diffusion extracellular to periplasm | Glycine [extracellular space] <=> Glycine [periplasm] | several | - | - | -
Glycine Reversible Transport via Proton Symport, periplasmatic | Glycine [periplasm] + H+ [periplasm] <=> Glycine [cytosol] + H+ [cytosol] | several | - | - | -
Guanosine diffusion extracellular to periplasm | Guanosine [extracellular space] <=> Guanosine [periplasm] | several | - | - | -
Guanosine Transport in via Proton Symport Reversible, periplasmatic | Guanosine [periplasm] + H+ [periplasm] <=> Guanosine [cytosol] + H+ [cytosol] | several | - | - | -
Water diffusion extracellular to periplasm | H2O [extracellular space] <=> H2O [periplasm] | several | - | - | -
H2O Transport via Diffusion, periplasmatic | H2O [periplasm] <=> H2O [cytosol] | several | - | - | -
Hydrogen sulfide diffusion extracellular to periplasm | Hydrogen sulfide [extracellular space] <=> Hydrogen sulfide [periplasm] | several | - | - | -
h2s transport (diffusion), periplasmatic | Hydrogen sulfide [periplasm] <=> Hydrogen sulfide [cytosol] | several | - | - | -
Hexadecanoate (n-C16:0) diffusion extracellular to periplasm | Hexadecanoate (n-C16:0) [extracellular space] <=> Hexadecanoate (n-C16:0) [periplasm] | several | - | - | -
Hexadecanoate transport via proton symport, periplasmatic | H+ [periplasm] + Hexadecanoate (n-C16:0) [periplasm] => H+ [cytosol] + Hexadecanoate (n-C16:0) [cytosol] | several | - | - | -
Mercury (Hg+2) ABC transporter, periplasmatic | ATP [cytosol] + H2O [cytosol] + Hg2+ [cytosol] => ADP [cytosol] + H+ [cytosol] + Hg2+ [periplasm] + phosphate [cytosol] | several | - | - | -
Hg2+ diffusion extracellular to periplasm | Hg2+ [extracellular space] <=> Hg2+ [periplasm] | several | - | - | -
L-histidine diffusion extracellular to periplasm | L-histidine [extracellular space] <=> L-histidine [periplasm] | several | - | - | -
Transport of L-Histidine by Y+ Transporter, periplasmatic | L-histidine [cytosol] <=> L-histidine [periplasm] | several | - | - | -
L-histidine transport via ABC system, periplasmatic | ATP [cytosol] + H2O [cytosol] + L-histidine [periplasm] => ADP [cytosol] + H+ [cytosol] + L-histidine [cytosol] + phosphate [cytosol] | several | 3.6.3.21 | - | -
L histidine transport in via proton symport, periplasmatic | H+ [periplasm] + L-histidine [periplasm] => H+ [cytosol] + L-histidine [cytosol] | several | - | - | -
Hypoxanthine diffusion extracellular to periplasm | Hypoxanthine [extracellular space] <=> Hypoxanthine [periplasm] | several | - | - | -
Hypoxanthine transport irreversible, periplasmatic | Hypoxanthine [periplasm] => Hypoxanthine [cytosol] | several | - | - | -
proton diffusion extracellular to periplasm | H+ [extracellular space] <=> H+ [periplasm] | several | - | - | -
L-Idonate diffusion extracellular to periplasm | L-Idonate [extracellular space] <=> L-Idonate [periplasm] | several | - | - | -
L-idonate transport via proton symport, reversible, periplasmatic | H+ [periplasm] + L-Idonate [periplasm] <=> H+ [cytosol] + L-Idonate [cytosol] | several | 3.6.3 | - | -
L-isoleucine diffusion extracellular to periplasm | L-isoleucine [extracellular space] <=> L-isoleucine [periplasm] | several | - | - | -
L-isoleucine transport via ABC system, periplasmatic | ATP [cytosol] + H2O [cytosol] + L-isoleucine [periplasm] => ADP [cytosol] + H+ [cytosol] + L-isoleucine [cytosol] + phosphate [cytosol] | several | - | - | -
L-isoleucine reversible transport via proton symport, periplasmatic | H+ [periplasm] + L-isoleucine [periplasm] <=> H+ [cytosol] + L-isoleucine [cytosol] | several | - | - | -
Inosine diffusion extracellular to periplasm | Inosine [extracellular space] <=> Inosine [periplasm] | several | - | - | -
Inosine Transport in via Proton Symport, Reversible, periplasmatic | H+ [periplasm] + Inosine [periplasm] <=> H+ [cytosol] + Inosine [cytosol] | several | - | - | -
Isoniazid diffusion extracellular to periplasm | Isoniazid [extracellular space] <=> Isoniazid [periplasm] | several | - | - | -
Isoniazid permease, periplasmatic | Isoniazid [periplasm] <=> Isoniazid [cytosol] | several | - | - | -
potassium diffusion extracellular to periplasm | potassium [extracellular space] <=> potassium [periplasm] | several | - | - | -
potassium transport via uniport reversible (facilitated diffusion), periplasmatic | potassium [periplasm] <=> potassium [cytosol] | several | - | - | -
potassium proton antiporter irreversible, periplasmatic | H+ [periplasm] + potassium [cytosol] => H+ [cytosol] + potassium [periplasm] | several | - | - | -
D-lactate diffusion extracellular to periplasm | D-lactate [extracellular space] <=> D-lactate [periplasm] | several | - | - | -
D-Lactate Transport via Proton Symport, periplasmatic | H+ [periplasm] + D-lactate [periplasm] <=> H+ [cytosol] + D-lactate [cytosol] | several | - | - | -
L-lactate diffusion extracellular to periplasm | L-lactate [extracellular space] <=> L-lactate [periplasm] | several | - | - | -
L-Lactate Reversible Transport via Proton Symport, periplasmatic | H+ [periplasm] + L-lactate [periplasm] <=> H+ [cytosol] + L-lactate [cytosol] | several | - | - | -
L-leucine diffusion extracellular to periplasm | L-leucine [extracellular space] <=> L-leucine [periplasm] | several | - | - | -
L-leucine transport via ABC system, periplasmatic | ATP [cytosol] + H2O [cytosol] + L-leucine [periplasm] => ADP [cytosol] + H+ [cytosol] + L-leucine [cytosol] + phosphate [cytosol] | several | - | - | -
L-leucine reversible transport via proton symport, periplasmatic | H+ [periplasm] + L-leucine [periplasm] <=> H+ [cytosol] + L-leucine [cytosol] | several | - | - | -
Glycodeoxycholic Acid diffusion extracellular to periplasm | Glycodeoxycholic Acid [extracellular space] <=> Glycodeoxycholic Acid [periplasm] | several | - | - | -
Maltohexaose diffusion extracellular to periplasm | Maltohexaose [extracellular space] <=> Maltohexaose [periplasm] | several | - | - | -
maltohexaose transport via ABC system, periplasmatic | ATP [cytosol] + H2O [cytosol] + Maltohexaose [periplasm] => ADP [cytosol] + H+ [cytosol] + Maltohexaose [cytosol] + phosphate [cytosol] | several | - | - | -
maltotriose diffusion extracellular to periplasm | maltotriose [extracellular space] <=> maltotriose [periplasm] | several | - | - | -
Maltotriose transport via ABC system, periplasmatic | ATP [cytosol] + H2O [cytosol] + maltotriose [periplasm] => ADP [cytosol] + H+ [cytosol] + maltotriose [cytosol] + phosphate [cytosol] | several | 3.6.3 | - | -
Maltose diffusion extracellular to periplasm | Maltose [extracellular space] <=> Maltose [periplasm] | several | - | - | -
maltose transport via ABC system, periplasmatic | ATP [cytosol] + H2O [cytosol] + Maltose [periplasm] => ADP [cytosol] + H+ [cytosol] + Maltose [cytosol] + phosphate [cytosol] | several | 3.6.3.19 | - | -
maltose transport via PEP:Pyr PTS, periplasmatic | Maltose [periplasm] + Phosphoenolpyruvate [cytosol] => Maltose 6-phosphate [cytosol] + Pyruvate [cytosol] | several | - | - | -
(S)-malate(2-) diffusion extracellular to periplasm | L-malate [extracellular space] <=> L-malate [periplasm] | several | - | - | -
na1[c]/malate symporter, periplasmatic | L-malate [periplasm] + Sodium [periplasm] <=> L-malate [cytosol] + Sodium [cytosol] | several | - | - | -
L-malate reversible transport via proton symport, periplasmatic | H+ [periplasm] + L-malate [periplasm] <=> H+ [cytosol] + L-malate [cytosol] | several | - | - | -
Malate transport via proton symport (2 H), periplasmatic | 2 H+ [periplasm] + L-malate [periplasm] => 2 H+ [cytosol] + L-malate [cytosol] | several | - | - | -
D-Mannose 6-phosphate diffusion extracellular to periplasm | D-Mannose 6-phosphate [extracellular space] <=> D-Mannose 6-phosphate [periplasm] | several | - | - | -
Mannose-6-phosphate transport via phosphate antiport, periplasmatic | D-Mannose 6-phosphate [periplasm] + 2 phosphate [cytosol] => D-Mannose 6-phosphate [cytosol] + 2 phosphate [periplasm] | several | - | - | -
mannotriose (beta-1,4) diffusion extracellular to periplasm | mannotriose (beta-1,4) [extracellular space] <=> mannotriose (beta-1,4) [periplasm] | several | - | - | -
mannotriose transport via ABC transporter, periplasmatic | ATP [cytosol] + H2O [cytosol] + mannotriose (beta-1,4) [periplasm] => ADP [cytosol] + H+ [cytosol] + mannotriose (beta-1,4) [cytosol] + phosphate [cytosol] | several | - | - | -
D-Mannose diffusion extracellular to periplasm | D-Mannose [extracellular space] <=> D-Mannose [periplasm] | several | - | - | -
mannose transport via ABC transporter, periplasmatic | ATP [cytosol] + H2O [cytosol] + D-Mannose [periplasm] => ADP [cytosol] + H+ [cytosol] + D-Mannose [cytosol] + phosphate [cytosol] | several | - | - | -
D-mannose transport via PEP:Pyr PTS, periplasmatic | D-Mannose [periplasm] + Phosphoenolpyruvate [cytosol] => D-Mannose 6-phosphate [cytosol] + Pyruvate [cytosol] | several | - | - | -
Melibiose diffusion extracellular to periplasm | Melibiose [extracellular space] <=> Melibiose [periplasm] | several | - | - | -
melibiose transport via ABC system (import), periplasmatic | ATP [cytosol] + H2O [cytosol] + Melibiose [periplasm] => ADP [cytosol] + H+ [cytosol] + Melibiose [cytosol] + phosphate [cytosol] | several | - | - | -
Melibiose transport in via symport, reversible, periplasmatic | H+ [periplasm] + Melibiose [periplasm] <=> H+ [cytosol] + Melibiose [cytosol] | several | - | - | -
methanol diffusion extracellular to periplasm | methanol [extracellular space] <=> methanol [periplasm] | several | - | - | -
Methanol Diffusion, periplasmatic | methanol [periplasm] <=> methanol [cytosol] | several | - | - | -
L-methionyl-L-alanine diffusion extracellular to periplasm | L-methionyl-L-alanine [extracellular space] <=> L-methionyl-L-alanine [periplasm] | several | - | - | -
L-methionyl-L-alanine transport via ABC system, periplasmatic | ATP [cytosol] + H2O [cytosol] + L-methionyl-L-alanine [periplasm] => ADP [cytosol] + H+ [cytosol] + L-methionyl-L-alanine [cytosol] + phosphate [cytosol] | several | - | - | -
L-methionine-R-sulfoxide diffusion extracellular to periplasm | L-methionine-R-sulfoxide [extracellular space] <=> L-methionine-R-sulfoxide [periplasm] | several | - | - | -
L-methionine R-oxide transport via ABC system, periplasmatic | ATP [cytosol] + H2O [cytosol] + L-methionine-R-sulfoxide [periplasm] => ADP [cytosol] + H+ [cytosol] + L-methionine-R-sulfoxide [cytosol] + phosphate [cytosol] | several | - | - | -
L-Methionine Sulfoxide diffusion extracellular to periplasm | L-Methionine Sulfoxide [extracellular space] <=> L-Methionine Sulfoxide [periplasm] | several | - | - | -
L-methionine S-oxide transport via ABC system, periplasmatic | ATP [cytosol] + H2O [cytosol] + L-Methionine Sulfoxide [periplasm] => ADP [cytosol] + H+ [cytosol] + L-Methionine Sulfoxide [cytosol] + phosphate [cytosol] | several | - | - | -
D-Methionine diffusion extracellular to periplasm | D-Methionine [extracellular space] <=> D-Methionine [periplasm] | several | - | - | -
D-methionine transport via ABC system, periplasmatic | ATP [cytosol] + H2O [cytosol] + D-Methionine [periplasm] => ADP [cytosol] + H+ [cytosol] + D-Methionine [cytosol] + phosphate [cytosol] | several | - | - | -
L-methionine diffusion extracellular to periplasm | L-methionine [extracellular space] <=> L-methionine [periplasm] | several | - | - | -
L-methionine transport via ABC system, periplasmatic | ATP [cytosol] + H2O [cytosol] + L-methionine [periplasm] => ADP [cytosol] + H+ [cytosol] + L-methionine [cytosol] + phosphate [cytosol] | several | - | - | -
magnesium diffusion extracellular to periplasm | magnesium [extracellular space] <=> magnesium [periplasm] | several | - | - | -
magnesium transport via ABC system, periplasmatic | ATP [cytosol] + H2O [cytosol] + magnesium [periplasm] => ADP [cytosol] + H+ [cytosol] + magnesium [cytosol] + phosphate [cytosol] | several | - | - | -
magnesium transport in/out via permease (no H+), periplasmatic | magnesium [cytosol] <=> magnesium [periplasm] | several | - | - | -
Menaquinone Secretion/ Uptake (Menaquinone 8), periplasmatic | Menaquinone 8 [cytosol] <=> Menaquinone 8 [periplasm] | several | - | - | -
Menaquinone 8 diffusion extracellular to periplasm | Menaquinone 8 [extracellular space] <=> Menaquinone 8 [periplasm] | several | - | - | -
Mn2+ diffusion extracellular to periplasm | Mn2+ [extracellular space] <=> Mn2+ [periplasm] | several | - | - | -
manganese transport via ABC system, periplasmatic | ATP [cytosol] + H2O [cytosol] + Mn2+ [periplasm] => ADP [cytosol] + H+ [cytosol] + Mn2+ [cytosol] + phosphate [cytosol] | several | - | - | -
manganese transport in via proton symport, periplasmatic | H+ [periplasm] + Mn2+ [periplasm] => H+ [cytosol] + Mn2+ [cytosol] | several | - | - | -
D-Mannitol diffusion extracellular to periplasm | D-Mannitol [extracellular space] <=> D-Mannitol [periplasm] | several | - | - | -
mannitol transport via PEP:Pyr PTS, periplasmatic | D-Mannitol [periplasm] + Phosphoenolpyruvate [cytosol] => D-Mannitol 1-phosphate [cytosol] + Pyruvate [cytosol] | several | - | - | -
Sodium diffusion extracellular to periplasm | Sodium [extracellular space] <=> Sodium [periplasm] | several | - | - | -
sodium transport out via proton antiport, periplasmatic | H+ [periplasm] + Sodium [cytosol] => H+ [cytosol] + Sodium [periplasm] | several | - | - | -
Nitrosochloramphenicol diffusion extracellular to periplasm | Nitrosochloramphenicol [extracellular space] <=> Nitrosochloramphenicol [periplasm] | several | - | - | -
Transport of Ammonium ion, periplasmatic | Ammonium [periplasm] <=> Ammonium [cytosol] | several | - | - | -
Ammonium diffusion extracellular to periplasm | Ammonium [extracellular space] <=> Ammonium [periplasm] | several | - | - | -
nickel diffusion extracellular to periplasm | nickel [extracellular space] <=> nickel [periplasm] | several | - | - | -
nickel transport via ABC system, periplasmatic | ATP [cytosol] + H2O [cytosol] + nickel [periplasm] => ADP [cytosol] + H+ [cytosol] + nickel [cytosol] + phosphate [cytosol] | several | - | - | -
NMN diffusion extracellular to periplasm | NMN [extracellular space] <=> NMN [periplasm] | several | - | - | -
NMN permease, periplasmatic | NMN [periplasm] => NMN [cytosol] | several | - | - | -
Nitrite diffusion extracellular to periplasm | Nitrite [extracellular space] <=> Nitrite [periplasm] | several | - | - | -
nitrite transport in via proton symport, irreversible, periplasmatic | H+ [periplasm] + Nitrite [periplasm] => H+ [cytosol] + Nitrite [cytosol] | several | - | - | -
nitrate transport in via nitrite antiport, periplasmatic | Nitrite [cytosol] + Nitrate [periplasm] => Nitrite [periplasm] + Nitrate [cytosol] | several | - | - | -
Nitrate diffusion extracellular to periplasm | Nitrate [extracellular space] <=> Nitrate [periplasm] | several | - | - | -
nitrate transport in via proton symport, periplasmatic | H+ [periplasm] + Nitrate [periplasm] => H+ [cytosol] + Nitrate [cytosol] | several | - | - | -
Nitrazepam, Benzalin, Neozepam diffusion extracellular to periplasm | Nitrazepam, Benzalin, Neozepam [extracellular space] <=> Nitrazepam, Benzalin, Neozepam [periplasm] | several | - | - | -
O2 transport in via diffusion, periplasmatic | O2 [periplasm] => O2 [cytosol] | several | - | - | -
O2 diffusion extracellular to periplasm | O2 [extracellular space] <=> O2 [periplasm] | several | - | - | -
Oxaloacetate diffusion extracellular to periplasm | Oxaloacetate [extracellular space] <=> Oxaloacetate [periplasm] | several | 5.3.2.2 | - | -
Oxaloacetate transport in via proton symport reversible, periplasmatic | H+ [periplasm] + Oxaloacetate [periplasm] <=> H+ [cytosol] + Oxaloacetate [cytosol] | several | - | - | -
octadecanoate (n-C18:0) diffusion extracellular to periplasm | octadecanoate (n-C18:0) [extracellular space] <=> octadecanoate (n-C18:0) [periplasm] | several | - | - | -
Octadecanoate transport via proton symport, periplasmatic | H+ [periplasm] + octadecanoate (n-C18:0) [periplasm] => H+ [cytosol] + octadecanoate (n-C18:0) [cytosol] | several | - | - | -
Oxalate secretion by diffusion, periplasmatic | oxalate(2-) [cytosol] => oxalate(2-) [periplasm] | several | - | - | -
oxalate(2-) diffusion extracellular to periplasm | oxalate(2-) [extracellular space] <=> oxalate(2-) [periplasm] | several | - | - | -
Lead diffusion extracellular to periplasm | Lead [extracellular space] <=> Lead [periplasm] | several | - | - | -
Lead (Pb+2) ABC transporter, periplasmatic | ATP [cytosol] + H2O [cytosol] + Lead [cytosol] => ADP [cytosol] + H+ [cytosol] + Lead [periplasm] + phosphate [cytosol] | several | - | - | -
p-Cresol diffusion extracellular to periplasm | p-Cresol [extracellular space] <=> p-Cresol [periplasm] | several | - | - | -
p-cresol transport via proton symport, periplasmatic | H+ [periplasm] + p-Cresol [periplasm] <=> H+ [cytosol] + p-Cresol [cytosol] | several | - | - | -
Protoheme diffusion extracellular to periplasm | Protoheme [extracellular space] <=> Protoheme [periplasm] | several | - | - | -
Heme transport via ABC system, periplasmatic | ATP [cytosol] + H2O [cytosol] + Protoheme [periplasm] => ADP [cytosol] + H+ [cytosol] + Protoheme [cytosol] + phosphate [cytosol] | several | - | - | -
L-phenylalanine diffusion extracellular to periplasm | L-phenylalanine [extracellular space] <=> L-phenylalanine [periplasm] | several | - | - | -
L-phenylalanine transport via proton symport, periplasmatic | H+ [periplasm] + L-phenylalanine [periplasm] => H+ [cytosol] + L-phenylalanine [cytosol] | several | - | - | -
Transport of L-Phenylalanine  via Diffusion, periplasmatic | L-phenylalanine [periplasm] <=> L-phenylalanine [cytosol] | several | - | - | -
Pimelate diffusion extracellular to periplasm | Pimelate [extracellular space] <=> Pimelate [periplasm] | several | - | - | -
pimelate transport via diffusion, reversible, periplasmatic | Pimelate [periplasm] <=> Pimelate [cytosol] | several | - | - | -
phosphate transport via ABC system, periplasmatic | ATP [cytosol] + H2O [cytosol] + phosphate [periplasm] => ADP [cytosol] + H+ [cytosol] + 2 phosphate [cytosol] | several | - | - | -
PIt6b irreversible, periplasmatic | H+ [periplasm] + phosphate [periplasm] => H+ [cytosol] + phosphate [cytosol] | several | - | - | -
PIt7ir, periplasmatic | 3 Sodium [periplasm] + phosphate [periplasm] => 3 Sodium [cytosol] + phosphate [cytosol] | several | - | - | -
hydrogenphosphate diffusion extracellular to periplasm | phosphate [extracellular space] <=> phosphate [periplasm] | several | - | - | -
(R)-Pantothenate diffusion extracellular to periplasm | (R)-Pantothenate [extracellular space] <=> (R)-Pantothenate [periplasm] | several | - | - | -
Pantothenate sodium symporter, periplasmatic | Sodium [periplasm] + (R)-Pantothenate [periplasm] => Sodium [cytosol] + (R)-Pantothenate [cytosol] | several | - | - | -
Propionate transport via proton symport reversible, periplasmatic | H+ [cytosol] + Propionate [cytosol] <=> H+ [periplasm] + Propionate [periplasm] | several | - | - | -
propionate diffusion extracellular to periplasm | Propionate [extracellular space] <=> Propionate [periplasm] | several | - | - | -
Diphosphate exporter, periplasmatic | Diphosphate [cytosol] => Diphosphate [periplasm] | several | - | - | -
Diphosphate diffusion extracellular to periplasm | Diphosphate [extracellular space] <=> Diphosphate [periplasm] | several | - | - | -
Phenylpropanoate diffusion extracellular to periplasm | Phenylpropanoate [extracellular space] <=> Phenylpropanoate [periplasm] | several | - | - | -
3-phenylpropionate transport via proton symport, reversible, periplasmatic | H+ [periplasm] + Phenylpropanoate [periplasm] <=> H+ [cytosol] + Phenylpropanoate [cytosol] | several | - | - | -
L-proline diffusion extracellular to periplasm | L-proline [extracellular space] <=> L-proline [periplasm] | several | - | - | -
Transport of Proline via Pat4, periplasmatic | L-proline [periplasm] <=> L-proline [cytosol] | several | - | - | -
L-proline transport via ABC system, periplasmatic | ATP [cytosol] + H2O [cytosol] + L-proline [periplasm] => ADP [cytosol] + H+ [cytosol] + phosphate [cytosol] + L-proline [cytosol] | several | - | - | -
L proline transport in via proton symport, periplasmatic | H+ [periplasm] + L-proline [periplasm] => H+ [cytosol] + L-proline [cytosol] | several | - | - | -
Na+/Proline-L Symporter, periplasmatic | Sodium [periplasm] + L-proline [periplasm] => Sodium [cytosol] + L-proline [cytosol] | several | - | - | -
Putrescine diffusion extracellular to periplasm | Putrescine [extracellular space] <=> Putrescine [periplasm] | several | - | - | -
Putrescine-ABC transport, periplasmatic | ATP [cytosol] + H2O [cytosol] + Putrescine [periplasm] => ADP [cytosol] + H+ [cytosol] + phosphate [cytosol] + Putrescine [cytosol] | several | 3.6.3.31 | - | -
putrescine transport in via proton symport, periplasmatic | H+ [periplasm] + Putrescine [periplasm] => H+ [cytosol] + Putrescine [cytosol] | several | - | - | -
pyruvate diffusion extracellular to periplasm | Pyruvate [extracellular space] <=> Pyruvate [periplasm] | several | - | - | -
D-ribose diffusion extracellular to periplasm | D-ribose [extracellular space] <=> D-ribose [periplasm] | several | - | - | -
D-ribose transport via ABC system, periplasmatic | ATP [cytosol] + H2O [cytosol] + D-ribose [periplasm] => ADP [cytosol] + H+ [cytosol] + phosphate [cytosol] + D-ribose [cytosol] | several | 3.6.3.17 | - | -
D-ribose transport out via ABC system, periplasmatic | ATP [cytosol] + H2O [cytosol] + D-ribose [cytosol] => ADP [cytosol] + H+ [cytosol] + phosphate [cytosol] + D-ribose [periplasm] | several | - | - | -
L-Rhamnose diffusion extracellular to periplasm | L-Rhamnose [extracellular space] <=> L-Rhamnose [periplasm] | several | - | - | -
L-rhamnose transport via proton symport, periplasmatic | H+ [periplasm] + L-Rhamnose [periplasm] <=> H+ [cytosol] + L-Rhamnose [cytosol] | several | - | - | -
Salicin diffusion extracellular to periplasm | Salicin [extracellular space] <=> Salicin [periplasm] | several | - | - | -
salicin transport via PEP:Pyr PTS, periplasmatic | Phosphoenolpyruvate [cytosol] + Salicin [periplasm] => Pyruvate [cytosol] + Salicin 6-phosphate [cytosol] | several | - | - | -
D-glucitol diffusion extracellular to periplasm | D-glucitol [extracellular space] <=> D-glucitol [periplasm] | several | - | - | -
D sorbitol transport via PEPPyr PTS, periplasmatic | Phosphoenolpyruvate [cytosol] + D-glucitol [periplasm] => Pyruvate [cytosol] + D-Sorbitol 6-phosphate [cytosol] | several | - | - | -
D sorbitol transport in via proton symport, periplasmatic | H+ [periplasm] + D-glucitol [periplasm] <=> H+ [cytosol] + D-glucitol [cytosol] | several | - | - | -
selenite diffusion extracellular to periplasm | selenite [extracellular space] <=> selenite [periplasm] | several | - | - | -
selenate diffusion extracellular to periplasm | selenate [extracellular space] <=> selenate [periplasm] | several | - | - | -
D-serine diffusion extracellular to periplasm | D-serine [extracellular space] <=> D-serine [periplasm] | several | - | - | -
d_Serine transport via proton symport, periplasmatic | H+ [periplasm] + D-serine [periplasm] <=> H+ [cytosol] + D-serine [cytosol] | several | - | - | -
L-serine diffusion extracellular to periplasm | L-serine [extracellular space] <=> L-serine [periplasm] | several | - | - | -
Major Facilitator (Mfs) Tcdb:2.A.18.8.1, periplasmatic | H+ [periplasm] + L-serine [periplasm] => H+ [cytosol] + L-serine [cytosol] | several | - | - | -
Major Facilitator (Mfs) Tcdb:2.A.1.44.1, periplasmatic | L-serine [periplasm] <=> L-serine [cytosol] | several | - | - | -
Siroheme diffusion extracellular to periplasm | Siroheme [extracellular space] <=> Siroheme [periplasm] | several | - | - | -
Siroheme transport via ABC system, periplasmatic | ATP [cytosol] + H2O [cytosol] + Siroheme [periplasm] => ADP [cytosol] + H+ [cytosol] + phosphate [cytosol] + Siroheme [cytosol] | several | - | - | -
sulfate diffusion extracellular to periplasm | sulfate [extracellular space] <=> sulfate [periplasm] | several | - | - | -
sulfate transport via ABC system, periplasmatic | ATP [cytosol] + H2O [cytosol] + sulfate [periplasm] => ADP [cytosol] + H+ [cytosol] + phosphate [cytosol] + sulfate [cytosol] | several | 3.6.3.25 | - | -
Spermidine diffusion extracellular to periplasm | Spermidine [extracellular space] <=> Spermidine [periplasm] | several | - | - | -
spermidine transport via ABC system, periplasmatic | ATP [cytosol] + H2O [cytosol] + Spermidine [periplasm] => ADP [cytosol] + H+ [cytosol] + phosphate [cytosol] + Spermidine [cytosol] | several | 3.6.3.31 | - | -
Sucrose diffusion extracellular to periplasm | Sucrose [extracellular space] <=> Sucrose [periplasm] | several | - | - | -
sucrose transport via PEP:Pyr PTS, periplasmatic | Phosphoenolpyruvate [cytosol] + Sucrose [periplasm] => Pyruvate [cytosol] + Sucrose 6-phosphate [cytosol] | several | - | - | -
Taurine diffusion extracellular to periplasm | Taurine [extracellular space] <=> Taurine [periplasm] | several | - | - | -
Taurocholate diffusion extracellular to periplasm | taurocholate [extracellular space] <=> taurocholate [periplasm] | several | - | - | -
taurochenodeoxycholate diffusion extracellular to periplasm | taurochenodeoxycholate [extracellular space] <=> taurochenodeoxycholate [periplasm] | several | - | - | -
Taurodeoxycholic acid diffusion extracellular to periplasm | Taurodeoxycholic acid [extracellular space] <=> Taurodeoxycholic acid [periplasm] | several | - | - | -
Thiamin diffusion extracellular to periplasm | Thiamin [extracellular space] <=> Thiamin [periplasm] | several | - | - | -
thiamine transport via ABC system, periplasmatic | ATP [cytosol] + H2O [cytosol] + Thiamin [periplasm] => ADP [cytosol] + H+ [cytosol] + phosphate [cytosol] + Thiamin [cytosol] | several | - | - | -
L-threonine diffusion extracellular to periplasm | L-threonine [extracellular space] <=> L-threonine [periplasm] | several | - | - | -
L-threonine reversible transport via proton symport, periplasmatic | H+ [periplasm] + L-threonine [periplasm] <=> H+ [cytosol] + L-threonine [cytosol] | several | - | - | -
Thymidine diffusion extracellular to periplasm | Thymidine [extracellular space] <=> Thymidine [periplasm] | several | - | - | -
Thymidine Transport in via Proton Symport Reversible, periplasmatic | H+ [periplasm] + Thymidine [periplasm] <=> H+ [cytosol] + Thymidine [cytosol] | several | - | - | -
Trimethylamine N-oxide diffusion extracellular to periplasm | Trimethylamine N-oxide [extracellular space] <=> Trimethylamine N-oxide [periplasm] | several | - | - | -
trimethylamine diffusion extracellular to periplasm | trimethylamine [extracellular space] <=> trimethylamine [periplasm] | several | - | - | -
Trehalose diffusion extracellular to periplasm | Trehalose [extracellular space] <=> Trehalose [periplasm] | several | - | - | -
trehalose transport via PEP:Pyr PTS, periplasmatic | Phosphoenolpyruvate [cytosol] + Trehalose [periplasm] => Pyruvate [cytosol] + alpha,alpha-Trehalose 6-phosphate [cytosol] | several | 2.7.1.69 | - | -
L-tryptophan diffusion extracellular to periplasm | L-tryptophan [extracellular space] <=> L-tryptophan [periplasm] | several | - | - | -
L-tryptophan reversible transport via proton symport, periplasmatic | H+ [periplasm] + L-tryptophan [periplasm] <=> H+ [cytosol] + L-tryptophan [cytosol] | several | - | - | -
thiosulfate(2-) diffusion extracellular to periplasm | thiosulfate(2-) [extracellular space] <=> thiosulfate(2-) [periplasm] | several | - | - | -
thiosulfate transport via ABC system, periplasmatic | ATP [cytosol] + H2O [cytosol] + thiosulfate(2-) [periplasm] => ADP [cytosol] + H+ [cytosol] + phosphate [cytosol] + thiosulfate(2-) [cytosol] | several | 3.6.3.25 | - | -
tetradecanoate (n-C14:0) diffusion extracellular to periplasm | tetradecanoate (n-C14:0) [extracellular space] <=> tetradecanoate (n-C14:0) [periplasm] | several | - | - | -
Tetradecanoate transport via proton symport, periplasmatic | H+ [periplasm] + tetradecanoate (n-C14:0) [periplasm] => H+ [cytosol] + tetradecanoate (n-C14:0) [cytosol] | several | - | - | -
L-tyrosine diffusion extracellular to periplasm | L-tyrosine [extracellular space] <=> L-tyrosine [periplasm] | several | - | - | -
L-tyrosine reversible transport via proton symport, periplasmatic | H+ [periplasm] + L-tyrosine [periplasm] <=> H+ [cytosol] + L-tyrosine [cytosol] | several | - | - | -
uracil diffusion extracellular to periplasm | uracil [extracellular space] <=> uracil [periplasm] | several | - | - | -
uracil transport in via proton symport, periplasmatic | H+ [periplasm] + uracil [periplasm] => H+ [cytosol] + uracil [cytosol] | several | - | - | -
Uridine diffusion extracellular to periplasm | Uridine [extracellular space] <=> Uridine [periplasm] | several | - | - | -
Uridine Transport in via Proton Symport Reversible, periplasmatic | H+ [periplasm] + Uridine [periplasm] <=> H+ [cytosol] + Uridine [cytosol] | several | - | - | -
L-valine diffusion extracellular to periplasm | L-valine [extracellular space] <=> L-valine [periplasm] | several | - | - | -
L-valine transport via ABC system, periplasmatic | ATP [cytosol] + H2O [cytosol] + L-valine [periplasm] => ADP [cytosol] + H+ [cytosol] + phosphate [cytosol] + L-valine [cytosol] | several | - | - | -
L-valine reversible transport via proton symport, periplasmatic | H+ [periplasm] + L-valine [periplasm] <=> H+ [cytosol] + L-valine [cytosol] | several | - | - | -
Xanthine diffusion extracellular to periplasm | Xanthine [extracellular space] <=> Xanthine [periplasm] | several | - | - | -
xanthine transport in via proton symport, periplasmatic | H+ [periplasm] + Xanthine [periplasm] => H+ [cytosol] + Xanthine [cytosol] | several | - | - | -
xanthosine diffusion extracellular to periplasm | xanthosine [extracellular space] <=> xanthosine [periplasm] | several | - | - | -
Xanthosine transport via proton symport (periplasm), periplasmatic | H+ [periplasm] + xanthosine [periplasm] <=> H+ [cytosol] + xanthosine [cytosol] | several | - | - | -
aldehydo-D-xylose diffusion extracellular to periplasm | aldehydo-D-xylose [extracellular space] <=> aldehydo-D-xylose [periplasm] | several | - | - | -
D-xylose transport via ABC system, periplasmatic | ATP [cytosol] + H2O [cytosol] + aldehydo-D-xylose [periplasm] => ADP [cytosol] + H+ [cytosol] + phosphate [cytosol] + aldehydo-D-xylose [cytosol] | several | - | - | -
D-Xylose Reversible Transport, periplasmatic | aldehydo-D-xylose [periplasm] <=> aldehydo-D-xylose [cytosol] | several | - | - | -
Zinc diffusion extracellular to periplasm | Zinc [extracellular space] <=> Zinc [periplasm] | several | - | - | -
zinc transport via ABC system, periplasmatic | ATP [cytosol] + H2O [cytosol] + Zinc [periplasm] => ADP [cytosol] + H+ [cytosol] + phosphate [cytosol] + Zinc [cytosol] | several | 3.6.3.5 | - | -